One subsystem of BH (cumbof/muODE), a genome-scale metabolic model of an organism or community that the file does not name: 4 reactions and 2 genes.

1. UDP-N-acetyl-D-glucosamine 2-epimerase, EC 5.1.3.14
   H2O + UDP-N-acetylglucosamine -> UDP + N-Acetyl-D-mannosamine  (cytosol)

2. UDP-N-acetyl-D-glucosamine 2-epimerase, EC 5.1.3.14
   UDP-N-acetylglucosamine <-> UDP-N-acetyl-D-mannosamine  (cytosol)
   Genes: CP136423_1_1172

3. N-acetyl-D-mannosamine N-acetylmannosaminohydrolase, EC 5.1.3.14
   H2O + UDP-N-acetyl-D-mannosamine -> UDP + N-Acetyl-D-mannosamine  (cytosol)
   Genes: CP136423_1_1172

4. UDP-N-acetyl-D-mannosamine:NAD+ 1-oxidoreductase, EC 1.1.1.336
   H2O + 2 NAD + UDP-N-acetyl-D-mannosamine <-> 3 H+ + 2 NADH + UDP-N-acetyl-D-mannosaminouronate  (cytosol)
   Genes: CP136423_1_1170

Genes: CP136423_1_1172, CP136423_1_1170

Subsystem: UDP-N-acetyl-alpha-D-mannosaminouronate biosynthesis